Primary bile acid biosynthesis in Lactobacillus crispatus
Subsystem of Lactobacillus crispatus 214-1 (Tjmoutinho/Lactobacillus), a genome-scale metabolic model of Lactobacillus crispatus. It holds 6 reactions and 2 genes.
The model file names no subsystems; reactions are grouped by the subsystem or pathway that their identifiers have in BiGG, VMH, KEGG or MetaCyc, so a group may be only a fragment of its pathway.

1. chenodeoxycholoyltaurine amidohydrolase, EC 3.5.1.24, 3.5.1.74
   H2O + Taurochenodeoxycholate <-> Taurine + Chenodiol  (cytosol)
   Genes: 679188_._3_._peg_._1749

2. Taurocholate amidohydrolase, EC 3.5.1.24
   H2O + Taurocholate <-> Taurine + Cholate  (cytosol)
   Genes: 679188_._3_._peg_._1749

3. Glycocholate amidohydrolase, EC 3.5.1.24
   H2O + Glycocholate <-> Glycine + Cholate  (cytosol)
   Genes: 679188_._3_._peg_._1749

4. Glycochenodeoxycholate amidohydrolase, EC 3.5.1.24
   H2O + Glycochenodeoxycholate <-> Glycine + Chenodiol  (cytosol)
   Genes: 679188_._3_._peg_._1749

5. 3alpha,7alpha,12alpha-trihydroxy-5beta-cholanoyl-CoA:propanoyl-CoA C-acyltransferase, EC 2.3.1.176
   Propionyl-CoA + Choloyl-CoA <-> CoA + 3alpha,7alpha,12alpha-Trihydroxy-5beta-24-oxocholestanoyl-CoA  (cytosol)
   Genes: 679188_._3_._peg_._972

6. Propanoyl-CoA:acetyl-CoA C-acyltransferase, EC 2.3.1.176
   Propionyl-CoA + Chenodeoxycholoyl-CoA <-> CoA + 3alpha,7alpha-Dihydroxy-5beta-24-oxocholestanoyl-CoA  (cytosol)
   Genes: 679188_._3_._peg_._972

Genes: 679188_._3_._peg_._1749, 679188_._3_._peg_._972